acetylene degradation in Fusobacterium mortiferum ATCC 9817
Subsystem of Generated by homology with MetaCyc database (JunGeng/Microbiota-D3), a genome-scale metabolic model of Fusobacterium mortiferum ATCC 9817. It holds 4 reactions and 3 genes.

1. alcohol dehydrogenase;ethanol dehydrogenase;NAD-dependent alcohol dehydrogenase;ethanol:NAD+ oxidoreductase, EC 1.1.1.1
   ethanol + NAD+ ⇌ acetaldehyde + NADH + H+  (system)
   Genes: adhE [WP_005883825.1]

2. acetaldehyde dehydrogenase (acylating);acetaldehyde dehydrogenase (acetylating);acylating aldehyde dehydrogenase, EC 1.2.1.10
   acetaldehyde + CoA + NAD+ ⇌ acetyl-CoA + NADH + H+  (system)
   Genes: adhE [WP_005883825.1]

3. phosphate acetyltransferase;phosphotransacetylase, EC 2.3.1.8
   acetyl-CoA + phosphate ⇌ acetyl phosphate + CoA  (system)
   Genes: pta [WP_005887006.1]

4. acetate kinase, EC 2.7.2.1
   acetate + ATP ⇌ acetyl phosphate + ADP  (system)
   Genes: C4N19_RS11610 [WP_005887008.1]